Fatty acid elongation in Haloquadratum walsbyi (strain DSM 16790 / HBSQ001)
Subsystem of Path2Models BMID000000141138, a genome-scale metabolic model of Haloquadratum walsbyi (strain DSM 16790 / HBSQ001). It holds 14 reactions and 7 genes.
The model assigns no subsystems; reactions are grouped by the KEGG pathway of their KEGG reaction, so a group may be only a fragment of its pathway. Arrows are two-way because the pipeline did not curate directions.

- CoA + 3-oxohexanoyl-CoA <-> acetyl-CoA(4-) + butanoyl-CoA in the intracellular. butanoyl-CoA:acetyl-CoA C-butanoyltransferase (EC 2.3.1.155, 2.3.1.16, 2.3.1.9), encoded by HQ_RS03030 or HQ_RS05065 or HQ_RS06720.
- CoA + 3-oxooctanoyl-CoA <-> acetyl-CoA(4-) + hexanoyl-CoA in the intracellular. Hexanoyl-CoA:acetyl-CoA C-acyltransferase (EC 2.3.1.155, 2.3.1.16, 2.3.1.9), encoded by HQ_RS03030 or HQ_RS05065 or HQ_RS06720.
- CoA + 3-oxodecanoyl-CoA <-> acetyl-CoA(4-) + octanoyl-CoA(4-) in the intracellular. Octanoyl-CoA:acetyl-CoA C-acyltransferase (EC 2.3.1.155, 2.3.1.16, 2.3.1.9), encoded by HQ_RS03030 or HQ_RS05065 or HQ_RS06720.
- CoA + 3-oxolauroyl-CoA <-> acetyl-CoA(4-) + decanoyl-CoA in the intracellular. Decanoyl-CoA:acetyl-CoA C-acyltransferase (EC 2.3.1.155, 2.3.1.16, 2.3.1.9), encoded by HQ_RS03030 or HQ_RS05065 or HQ_RS06720.
- CoA + 3-oxotetradecanoyl-CoA <-> acetyl-CoA(4-) + lauroyl-CoA(4-) in the intracellular. Lauroyl-CoA:acetyl-CoA C-acyltransferase (EC 2.3.1.155, 2.3.1.16, 2.3.1.9), encoded by HQ_RS03030 or HQ_RS05065 or HQ_RS06720.
- CoA + 3-oxopalmitoyl-CoA(4-) <-> acetyl-CoA(4-) + myristoyl-CoA(4-) in the intracellular. myristoyl-CoA:acetylCoA C-myristoyltransferase (EC 2.3.1.155, 2.3.1.16, 2.3.1.9), encoded by HQ_RS03030 or HQ_RS05065 or HQ_RS06720.
- H(+) + NADPH + trans-tetradec-2-enoyl-CoA <-> myristoyl-CoA(4-) + NADP(+) in the intracellular. trans-Tetradec-2-enoyl-CoA reductase (EC 1.3.1.38, 1.3.1.8), encoded by HQ_RS07130.
- H(+) + (E)-hexadec-2-enoyl-CoA + NADPH <-> NADP(+) + palmitoyl-CoA in the intracellular. hexadecanoyl-CoA:NADP+ trans-2-oxidoreductase (EC 1.3.1.38, 1.3.1.8), encoded by HQ_RS07130.
- H(+) + NADPH + trans-dodec-2-enoyl-CoA(4-) <-> lauroyl-CoA(4-) + NADP(+) in the intracellular. trans-Dodec-2-enoyl-CoA reductase (EC 1.3.1.38, 1.3.1.8), encoded by HQ_RS07130.
- H(+) + trans-dec-2-enoyl-CoA + NADPH <-> decanoyl-CoA + NADP(+) in the intracellular. trans-Dec-2-enoyl-CoA reductase (EC 1.3.1.38, 1.3.1.8), encoded by HQ_RS07130.
- H(+) + NADPH + trans-oct-2-enoyl-CoA <-> octanoyl-CoA(4-) + NADP(+) in the intracellular. trans-Oct-2-enoyl-CoA reductase (EC 1.3.1.38, 1.3.1.8), encoded by HQ_RS07130.
- H(+) + NADPH + trans-hex-2-enoyl-CoA <-> NADP(+) + hexanoyl-CoA in the intracellular. trans-Hex-2-enoyl-CoA reductase (EC 1.3.1.38, 1.3.1.8), encoded by HQ_RS07130.
- H2O + palmitoyl-CoA <-> H(+) + palmitate + CoA in the intracellular. Palmitoyl-CoA hydrolase (EC 3.1.2.2, 3.1.2.22), encoded by MetaCyc_GJSR_339_MONOMER or MetaCyc_GJSR_424_MONOMER.
- H2O + trans-dec-2-enoyl-CoA <-> (S)-3-hydroxydecanoyl-CoA in the intracellular. (S)-Hydroxydecanoyl-CoA hydro-lyase (EC 4.2.1.17, 4.2.1.74), encoded by MetaCyc_GJSR_1402_MONOMER.